One subsystem of MD3 (SystemsBioinformatics/pub-data), a genome-scale metabolic model of an organism or community that the file does not name: 61 reactions and 52 genes.

1. 2-hydroxyethyldisulfide reductase
   2-hydroxyethyldisulfide + 2 Reduced glutathione -> Oxidized glutathione + 2 Mercaptoethanol  (cytosol)
   Genes: BP1300

2. 2-hydroxycyclohepta-1,4,6-triene-1-carboxyl-CoA thioesterase
   2-hydroxycyclohepta-1,4,6-triene-1-carboxyl-CoA + H2O -> 2-hydroxycyclohepta-1,4,6-triene-1-carboxylate + Coenzyme A  (cytosol)
   Genes: BP2378

3. 3-hydroxycinnamate hydroxylase, EC 1.14.13.127
   3-hydroxycinnamic acid + H+ + Nicotinamide adenine dinucleotide - reduced + O2 -> 2,3-dihydroxicinnamic acid + H2O + Nicotinamide adenine dinucleotide  (cytosol)
   Genes: BP3131

4. 3-(3-hydroxy-phenyl)propionate hydroxylase, EC 1.14.13.127
   3-(3-hydroxy-phenyl)propionate + H+ + Nicotinamide adenine dinucleotide - reduced + O2 -> 3-(2,3-Dihydroxyphenyl)propanoate + H2O + Nicotinamide adenine dinucleotide  (cytosol)
   Genes: BP3131

5. Arabinose-5-phosphate isomerase, EC 5.3.1.13
   D-Ribulose 5-phosphate <-> D-Arabinose 5-phosphate  (cytosol)
   Genes: BP0701

6. Alcohol dehydrogenase (ethanol), EC 1.1.1.1, 1.1.1.71
   Ethanol + Nicotinamide adenine dinucleotide <-> Acetaldehyde + H+ + Nicotinamide adenine dinucleotide - reduced  (cytosol)
   Genes: BP2820

7. Aldehyde dehydrogenase (acetaldehyde, NADP), EC 1.2.1.-, 1.2.1.4, 1.2.1.5
   Acetaldehyde + H2O + Nicotinamide adenine dinucleotide phosphate -> Acetate + 2 H+ + Nicotinamide adenine dinucleotide phosphate - reduced  (cytosol)
   Genes: BP2157 or BP2601

8. Alcohol dehydrogenase Propanal, EC 1.1.1.1, 1.1.1.202
   H+ + Nicotinamide adenine dinucleotide - reduced + Propanal <-> Nicotinamide adenine dinucleotide + 1-Propanol  (cytosol)
   Genes: BP2820

9. Alcohol dehydrogenase (butanol), EC 1.1.1.-
   Butanol + Nicotinamide adenine dinucleotide <-> Butanal + H+ + Nicotinamide adenine dinucleotide - reduced  (cytosol)
   Genes: BP2820

10. Aldehyde dehydrogenase (propanal, NADP)
   H2O + Nicotinamide adenine dinucleotide phosphate + Propanal -> 2 H+ + Nicotinamide adenine dinucleotide phosphate - reduced + Propionate (n-C3:0)  (cytosol)
   Genes: BP2601 or BP2157

11. Acetate-CoA ligase (ADP-forming), EC 6.2.1.13
   ATP + Coenzyme A + Propionate (n-C3:0) -> ADP + Phosphate + Propanoyl-CoA  (cytosol)
   Genes: BP2409

12. 2-methylcitrate synthase, EC 2.3.3.5
   H2O + Oxaloacetate + Propanoyl-CoA -> 2-Methylcitrate + Coenzyme A + H+  (cytosol)
   Genes: BP2368

13. 2-methylcitrate dehydratase, EC 4.2.1.79
   2-Methylcitrate -> Cis-2-Methylaconitate + H2O  (cytosol)
   Genes: BP2371

14. 2-methylisocitrate dehydratase, EC 4.2.1.99
   Cis-2-Methylaconitate + H2O <-> Methylisocitrate  (cytosol)
   Genes: BP2021

15. Methylisocitrate lyase, EC 4.1.3.30
   Methylisocitrate <-> Pyruvate + Succinate  (cytosol)
   Genes: BP0718

16. Propanoyl-CoA: succinate CoA-transferase, EC 2.8.3.1
   Propanoyl-CoA + Succinate -> Propionate (n-C3:0) + Succinyl-CoA  (cytosol)
   Genes: BP2031

17. Propionate kinase, EC 2.7.2.15
   ADP + Propanoyl phosphate <-> ATP + Propionate (n-C3:0)  (cytosol)
   Genes: BP1003

18. Propanoyl-CoA:NADP+ 2-oxidoreductase, EC 1.3.1.-, 1.3.1.84
   Nicotinamide adenine dinucleotide phosphate + Propanoyl-CoA <-> H+ + Nicotinamide adenine dinucleotide phosphate - reduced + Propenoyl-CoA  (cytosol)
   Genes: BP0659

19. 3,5-cyclic-nucleotide phosphodiesterase
   Cyclic diguanosine monophosphate + H2O -> 5-Phosphoguanylyl(3->5)guanosine + H+  (cytosol)
   Genes: BP1876

20. 7-?-hydroxysteroid dehydrogenase
   Cholate c + Nicotinamide adenine dinucleotide -> 3?,12?-dihydroxy-7-oxo-5?-cholan-24-oate + H+ + Nicotinamide adenine dinucleotide - reduced  (cytosol)
   Genes: BP0466

21. Cinnamate dioxygenase, EC 1.14.12.19
   Trans-Cinnamate + H+ + Nicotinamide adenine dinucleotide - reduced + O2 -> Cis-3-(3-carboxyethenyl)-3,5-cyclohexadiene-1,2-diol + Nicotinamide adenine dinucleotide  (cytosol)
   Genes: BP0586 and BP0585

22. Chito-oligosaccharide mono-deacetylase
   Diacetylchitobiose-6-phosphate + H2O -> Acetate + N-monoacetylchitobiose 6'-phosphate  (cytosol)
   Genes: BP0397

23. Dihydroxyacetone phosphotransferase, EC 2.7.1.121
   Dihydroxyacetone + Phosphoenolpyruvate -> Dihydroxyacetone phosphate + Pyruvate  (cytosol)
   Genes: BP1501

24. L-fuculose 1-phosphate aldolase, EC 4.1.2.17
   L-Fuculose 1-phosphate <-> Dihydroxyacetone phosphate + L-Lactaldehyde  (cytosol)
   Genes: BP2662

25. Glycerol 3 phosphate dehydrogenase  NAD, EC 1.1.1.8, 1.1.1.94
   Dihydroxyacetone phosphate + H+ + Nicotinamide adenine dinucleotide - reduced <-> Glycerol 3-phosphate + Nicotinamide adenine dinucleotide  (cytosol)
   Genes: BP3253

26. Glycerol-3-phosphate dehydrogenase (NADP), EC 1.1.1.94
   Glycerol 3-phosphate + Nicotinamide adenine dinucleotide phosphate <-> Dihydroxyacetone phosphate + H+ + Nicotinamide adenine dinucleotide phosphate - reduced  (cytosol)
   Genes: BP0603

27. 2,5-diketo-D-gluconate reductase
   2,5-diketo-D-gluconate + H+ + Nicotinamide adenine dinucleotide phosphate - reduced -> 2-Dehydro-L-gulonate + Nicotinamide adenine dinucleotide phosphate  (cytosol)
   Genes: BP1609 or BP0900

28. Glycerol-2-phosphate phosphatase, EC 3.1.3.19
   Glycerol 2-phosphate + H2O -> Glycerol + Phosphate  (cytosol)
   Genes: BP1902

29. Glycerol kinase, EC 2.7.1.30
   ATP + Glycerol -> ADP + Glycerol 3-phosphate + H+  (cytosol)
   Genes: BP3825

30. Galactonate dehydratase, EC 4.2.1.140, 4.2.1.6
   D-Galactonate -> 2-Dehydro-3-deoxy-D-galactonate + H2O  (cytosol)
   Genes: BP1161

31. Gamma glutamyl putrescine oxidase
   Gamma-glutamyl-putrescine + H2O + O2 -> Gamma-glutamyl-gamma-butyraldehyde + Hydrogen peroxide + Ammonium  (cytosol)
   Genes: BP0820

32. 5-dehydro-4-deoxyglucarate aldolase, EC 4.1.2.20
   5-Dehydro-4-deoxy-D-glucarate -> 2-Hydroxy-3-oxopropanoate + Pyruvate  (cytosol)
   Genes: BP2774

33. Hydroxyphenylacetyl-CoA thioesterase
   3,4-dihydroxyphenylacetyl-CoA + H2O -> 3-4-Dihydroxyphenylacetate + Coenzyme A + H+  (cytosol)
   Genes: BP2676

34. 3-phosphohydroxypyruvate phosphatase
   3-Phosphohydroxypyruvate + H2O -> Hydroxypyruvate + Phosphate  (cytosol)
   Genes: BP0976

35. Hydroxypyruvate reductase (NADH), EC 1.1.1.26, 1.1.1.29, 1.1.1.81
   H+ + Hydroxypyruvate + Nicotinamide adenine dinucleotide - reduced -> (R)-Glycerate + Nicotinamide adenine dinucleotide  (cytosol)
   Genes: BP2304

36. Hydroxypyruvate reductase (NADPH), EC 1.1.1.-, 1.1.1.79, 1.1.1.81
   H+ + Hydroxypyruvate + Nicotinamide adenine dinucleotide phosphate - reduced -> (R)-Glycerate + Nicotinamide adenine dinucleotide phosphate  (cytosol)
   Genes: BP2304

37. Malate decarboxylating oxidoreductase (decarboxylating), EC 1.1.1.83
   D-Malate + Nicotinamide adenine dinucleotide -> CO2 + Nicotinamide adenine dinucleotide - reduced + Pyruvate  (cytosol)
   Genes: BP2291

38. Maltooligosyltrehalose synthase (maltohexaose)
   Maltohexaose -> Maltotetraosyltrehalose  (cytosol)
   Genes: BP1323

39. Maltooligosyltrehalose trehalohydrolase (maltotetraosyltrehalose)
   H2O + Maltotetraosyltrehalose -> Maltotetraose + Trehalose  (cytosol)
   Genes: BP1326

40. Maltooligosyltrehalose synthase (maltotetraose)
   Maltotetraose -> Maltosyltrehalose  (cytosol)
   Genes: BP1323

41. Maltooligosyltrehalose trehalohydrolase (maltosyltrehalose)
   H2O + Maltosyltrehalose -> Maltose + Trehalose  (cytosol)
   Genes: BP1326

42. Maltose trehalose isomerase, EC 5.4.99.16
   Trehalose <-> Maltose  (cytosol)
   Genes: BP1329

43. Maltooligosyltrehalose synthase (maltoheptaose)
   Maltoheptaose -> Maltopentaosyltrehalose  (cytosol)
   Genes: BP1323

44. Maltooligosyltrehalose trehalohydrolase (maltopentaosyltrehalose)
   H2O + Maltopentaosyltrehalose -> Maltopentaose + Trehalose  (cytosol)
   Genes: BP1326

45. Maltooligosyltrehalose synthase (maltopentaose)
   Maltopentaose -> Maltotriosyltrehalose  (cytosol)
   Genes: BP1323

46. Maltooligosyltrehalose trehalohydrolase (maltotriosyltrehalose)
   H2O + Maltotriosyltrehalose -> Maltotriose + Trehalose  (cytosol)
   Genes: BP1326

47. 3-oxo-5,6-dehydrosuberyl-CoA thiolase, EC 2.3.1.223
   3-oxo-5,6-dehydrosuberyl-CoA + Coenzyme A -> 2,3-dehydroadipyl-CoA + Acetyl-CoA  (cytosol)
   Genes: BP2677

48. Acetyl-CoA:butyrate-CoA transferase, EC 2.8.3.8
   Acetyl-CoA + Butyrate (n-C4:0) -> Acetate + Butanoyl-CoA  (cytosol)
   Genes: BP0221

49. Acetyl-CoA:hexanoate-CoA transferase, EC 2.8.3.8
   Acetyl-CoA + Hexanoate (n-C6:0) -> Acetate + Hexanoyl-CoA (n-C6:0CoA)  (cytosol)
   Genes: BP0221

50. Phosphoglycolate phosphatase, EC 3.1.3.18
   2-Phosphoglycolate + H2O -> Glycolate + Phosphate  (cytosol)
   Genes: BP3265

51. Phosphomannomutase, EC 5.4.2.8
   D-Mannose 1-phosphate <-> D-Mannose 6-phosphate  (cytosol)
   Genes: BP3141

52. Phenylpropanoate Dioxygenase, EC 1.14.12.19
   H+ + Nicotinamide adenine dinucleotide - reduced + O2 + Phenylpropanoate -> Cis-3-(3-carboxyethyl)-3,5-cyclohexadiene-1,2-diol + Nicotinamide adenine dinucleotide  (cytosol)
   Genes: BP0586 and BP0585

53. Taurine dioxygenase, EC 1.14.11.17
   2-Oxoglutarate + O2 + Taurine -> Aminoacetaldehyde + CO2 + H+ + Sulfite + Succinate  (cytosol)
   Genes: BP3856

54. Tricarballylate oxidase
   Ubiquinone-8 + Tricarballylate -> Cis-Aconitate + Ubiquinol-8  (cytosol)
   Genes: BP0921 and BP0920

55. Acyl-CoA dehydrogenase (pentanoyl-CoA)
   Flavin adenine dinucleotide oxidized + Pentanoyl-CoA <-> Flavin adenine dinucleotide reduced + Pent-2-enoyl-CoA  (cytosol)
   Genes: BP0653 or BP0652 or BP0964

56. 5-dehydro-D-gluconate reductase, EC 1.1.1.-, 1.1.1.69
   5-Dehydro-D-gluconate + H+ + Nicotinamide adenine dinucleotide phosphate - reduced -> D-Gluconate + Nicotinamide adenine dinucleotide phosphate  (cytosol)
   Genes: BP0464

57. 5-keto-D-gluconate 5-reductase
   D-Gluconate + Nicotinamide adenine dinucleotide <-> 5-Dehydro-D-gluconate + H+ + Nicotinamide adenine dinucleotide - reduced  (cytosol)
   Genes: BP0464

58. Ring 1,2-phenylacetyl-CoA epoxidase (NADPH)
   H+ + Nicotinamide adenine dinucleotide phosphate - reduced + O2 + Phenylacetyl-CoA -> H2O + Nicotinamide adenine dinucleotide phosphate + Ring 1,2-epoxyphenylacetyl-CoA  (cytosol)
   Genes: BP2682 and BP2684

59. Ring 1,2-epoxyphenylacetyl-CoA isomerase (oxepin-CoA forming)
   Ring 1,2-epoxyphenylacetyl-CoA <-> 2-oxepin-2(3H)-ylideneacetyl-CoA  (cytosol)
   Genes: BP2677

60. Phenylacetate-CoA ligase, EC 6.2.1.30
   ATP + Coenzyme A + Phenylacetic acid -> AMP + Phenylacetyl-CoA + Diphosphate  (cytosol)
   Genes: BP2675

61. Phenylacetyl-CoA thioesterase
   H2O + Phenylacetyl-CoA -> Coenzyme A + H+ + Phenylacetic acid  (cytosol)
   Genes: BP2676

Subsystem: Alternate Carbon Metabolism